One subsystem of Path2Models BMID000000142667, a genome-scale metabolic model of Belliella baltica (strain DSM 15883 / CIP 108006 / LMG 21964 / BA134): 3 reactions and 2 genes.
The model assigns no subsystems; reactions are grouped by the KEGG pathway of their KEGG reaction, so a group may be only a fragment of its pathway. Arrows are two-way because the pipeline did not curate directions.

1. toluene,NADH:oxygen oxidoreductase (1,2-hydroxylating), EC 1.14.12.11
   H(+) + NADH(2-) + dioxygen + toluene ⇌ toluene-cis-1,2-dihydrodiol + NAD(+)  (intracellular)
   Genes: Belba_0859

2. dienelactone hydrolase, EC 3.1.1.45
   H2O + 3-Chloro-2-methyldienelactone ⇌ H(+) + 3-chloro-2-methyl-maleylacetate  (intracellular)
   Genes: Belba_2957

3. dienelactone hydrolase, EC 3.1.1.-, 3.1.1.45
   H2O + 2-chloro-5-methyl-dienelactone ⇌ H(+) + 2-chloro-5-methyl-maleylacetate  (intracellular)
   Genes: Belba_2957

Subsystem: Toluene degradation